EMBL GEMs Streptococcus mutans UA159: Reactions with no subsystem
Organism: Streptococcus mutans UA159
12 reactions and 8 genes.

- Reduced FMN + Nicotinamide adenine dinucleotide phosphate => FMN + H+ + Nicotinamide adenine dinucleotide phosphate - reduced in the cytosol. NAD(P)H-flavin oxidoreductase (EC 1.5.1.39), encoded by NP_721481.1.
- Acetoacetyl-CoA + Acetyl-CoA + H2O => Coenzyme A + H+ + Hydroxymethylglutaryl CoA in the cytosol. Hydroxymethylglutaryl CoA synthase (ir) (EC 2.3.3.10), encoded by NP_721342.1.
- 2 H+ + 2 Nicotinamide adenine dinucleotide phosphate - reduced + Hydroxymethylglutaryl CoA => Coenzyme A + 2 Nicotinamide adenine dinucleotide phosphate + R Mevalonate in the cytosol. Hydroxymethylglutaryl CoA reductase (ir) (EC 1.1.1.34), encoded by NP_721341.1.
- 5-Formamido-1-(5-phospho-D-ribosyl)imidazole-4-carboxamide => H2O + IMP in the cytosol. IMP cyclohydrolase (EC 3.5.4.10), encoded by NP_720520.1.
- (S)-2-Acetolactate + H+ + Nicotinamide adenine dinucleotide phosphate - reduced => (R)-2,3-Dihydroxy-3-methylbutanoate + Nicotinamide adenine dinucleotide phosphate in the cytosol. Acetohydroxy acid isomeroreductase (EC 1.1.1.86), encoded by NP_720698.1.
- CTP + 3-Deoxy-D-manno-2-octulosonate => CMP-3-deoxy-D-manno-octulosonate + Diphosphate in the cytosol. KDOCT (EC 2.7.7.38), no gene assigned.
- Nicotinate D-ribonucleotide + Diphosphate <=> H+ + Nicotinate + 5-Phospho-alpha-D-ribose 1-diphosphate in the cytosol. Nicotinate phosphoribosyltransferase, encoded by NP_720907.1.
- 3-Phospho-D-glycerate <=> D-Glycerate 2-phosphate in the cytosol. Phosphoglycerate mutase (EC 5.4.2.12), encoded by NP_721493.1.
- 2 Reduced glutathione + S-Sulfo-L-cysteine <=> L-Cysteine + Oxidized glutathione + H+ + Sulfite in the cytosol. SCYSSL, no gene assigned.
- L-Cysteine + O-Succinyl-L-homoserine => H+ + Succinate + L Cystathionine in the cytosol. O succinylhomoserine lyase  L cysteine, encoded by NP_722008.1.
- H2O + L Cystathionine => 2-Oxobutanoate + L-Cysteine + Ammonium in the cytosol. Cystathionine g lyase, encoded by NP_722008.1.
- 0.000215957 10-Formyltetrahydrofolate + 0.497466 L-Alanine + 0.000215957 S-Adenosyl-L-methionine + 0.286451 L-Arginine + 0.233442 L-Asparagine + 0.233442 L-Aspartate + 52.4155 ATP + 0.00504062 Calcium + 0.00504062 Chloride + 0.000557809 Coenzyme A + 9.68419e-05 Co2+ + 0.129292 CTP + 0.000686609 Cu2+ + 0.0886878 L-Cysteine + 0.0253397 DATP + 0.0261638 DCTP + 0.0261638 DGTP + 0.0253397 DTTP + 0.000215957 Flavin adenine dinucleotide oxidized + 0.00650293 Fe2+ + 0.00756142 Fe3+ + 0.254849 L-Glutamine + 0.254849 L-Glutamate + 0.59329 Glycine + 0.208303 GTP + 47.0666 H2O + 0.0917461 L-Histidine + 0.281354 L-Isoleucine + 0.189029 Potassium + 0.436303 L-Leucine + 0.332324 L-Lysine + 0.148832 L-Methionine + 0.00840103 Magnesium + 0.000215957 5,10-Methylenetetrahydrofolate + 0.000669178 Mn2+ + 9.68419e-05 Menaquinol 8 + 0.00177318 Nicotinamide adenine dinucleotide + 0.000432883 Nicotinamide adenine dinucleotide phosphate + 0.179414 L-Phenylalanine + 0.214074 L-Proline + 0.000215957 Pyridoxal 5'-phosphate + 0.000215957 Riboflavin + 0.208977 L-Serine + 0.004201 Sulfate + 0.000215957 5,6,7,8-Tetrahydrofolate + 0.000215957 Thiamine diphosphate + 0.245675 L-Threonine + 0.0550478 L-Tryptophan + 0.133541 L-Tyrosine + 0.0968419 Undecaprenyl-diphospho-N-acetylmuramoyl-(N-acetylglucosamine)-L-ala-D-glu-meso-2,6-diaminopimeloyl-D-ala-D-ala + 0.139553 UTP + 0.409798 L-Valine + 0.000330231 Zinc => 52.2462 ADP + 52.2462 H+ + 52.242 Phosphate + 0.749462 Diphosphate in the cytosol. Biomass reaction, no gene assigned.